One subsystem of AGORA2 Helicobacter pylori GAM246Ai, a genome-scale metabolic model of Helicobacter pylori GAM246Ai, version 2.01: 147 reactions and 31 genes.
Reactions are grouped by the subsystem they have in other AGORA2 strains.

reaction | equation | compartment | EC | gene rule | PMID
S-adenosylhomocysteine nucleosidase | S-Adenosyl-L-homocysteine + Water → Adenine + S-Ribosyl-L-homocysteine | cytoplasm | 3.2.2.9 | - | -
14-methyl-hexa-decanoyl-ACP[acyl-carrier-protein] transferase | 14-methyl-hexa-decanoyl-ACP + Coenzyme A ⇌ acyl carrier protein + fa12coa,Anteiso-C17:0 CoA Anteisoheptadecanoyl-CoA | cytoplasm | 2.3.1.180 | HMPREF1409_RS09195 or WP_001199017.1 | -
2-methylbutanoyl-CoA[acyl-carrier-protein] transferase | 2-methylbutanoyl-CoA(4-) + acyl carrier protein ⇌ 2-methylbutanoyl-ACP,2-methylbutyryl-ACP + Coenzyme A | cytoplasm | 2.3.1.180 | HMPREF1409_RS09195 or WP_001199017.1 | -
12-methyl-tetra-decanoyl-ACP[acyl-carrier-protein] transferase | 12-methyl-tetra-decanoyl-ACP + Coenzyme A ⇌ acyl carrier protein + fa4coa,Anteiso-C15:0 CoA Anteisopentadecanoyl-CoA | cytoplasm | 2.3.1.180 | WP_001199017.1 or HMPREF1409_RS09195 | -
2-methylpropionyl-CoA[acyl-carrier-protein] transferase | acyl carrier protein + isobutyryl-CoA(4-) ⇌ 2-methylpropionyl-ACP,isobutyryl-ACP + Coenzyme A | cytoplasm | 2.3.1.180 | WP_001199017.1 or HMPREF1409_RS09195 | -
14-methyl-pentadecanoyl-ACP[acyl-carrier-protein] transferase | 14-methyl-pentadecanoyl-ACP + Coenzyme A ⇌ acyl carrier protein + fa6coa,Iso-C16:0 CoA Isohexadecanoyl-CoA | cytoplasm | 2.3.1.180 | HMPREF1409_RS09195 or WP_001199017.1 | -
15-methyl-hexa-decanoyl-ACP[acyl-carrier-protein] transferase | 15-methyl-hexa-decanoyl-ACP + Coenzyme A ⇌ acyl carrier protein + fa11coa, Iso-C17:0 CoA Isoheptadecanoyl-CoA | cytoplasm | 2.3.1.180 | HMPREF1409_RS09195 or WP_001199017.1 | -
13-methyl-tetra-decanoyl-ACP[acyl-carrier-protein] transferase | 13-methyl-tetra-decanoyl-ACP + Coenzyme A ⇌ acyl carrier protein + fa3coa,Iso-C15:0 CoA Isopentadecanoyl-CoA | cytoplasm | 2.3.1.180 | HMPREF1409_RS09195 or WP_001199017.1 | -
12-methyl-tridecanoyl-ACP[acyl-carrier-protein] transferase | 12-methyl-tridecanoyl-ACP + Coenzyme A ⇌ acyl carrier protein + fa1coa,Iso-C14:0 CoA Isotetradecanoyl-CoA | cytoplasm | 2.3.1.180 | HMPREF1409_RS09195 or WP_001199017.1 | -
3-methylbutanoyl-CoA[acyl-carrier-protein] transferase | acyl carrier protein + Isovaleryl-CoA ⇌ 3-methylbutanoyl-ACP,isovaleryl-ACP + Coenzyme A | cytoplasm | 2.3.1.180 | WP_001199017.1 or HMPREF1409_RS09195 | -
Malonyl CoAacyl carrier protein S malonyltransferase | acyl carrier protein + Malonyl-CoA → Coenzyme A + Malonyl-[acyl-carrier protein] | cytoplasm | - | HMPREF1409_RS09195 or WP_001199017.1 | -
hexadecanoyl-ACP[acyl-carrier-protein] transferase | Coenzyme A + Palmitoyl-ACP (n-C16:0ACP) ⇌ acyl carrier protein + Palmitoyl-CoA (n-C16:0CoA) | cytoplasm | 2.3.1.180 | WP_001199017.1 or HMPREF1409_RS09195 | -
stearyl-ACP[acyl-carrier-protein] transferase | Coenzyme A + Octadecanoyl-ACP (n-C18:0ACP) ⇌ acyl carrier protein + Stearoyl-CoA (n-C18:0CoA) | cytoplasm | 2.3.1.180 | WP_001199017.1 or HMPREF1409_RS09195 | -
tetradecanoyl-ACP[acyl-carrier-protein] transferase | Coenzyme A + Myristoyl-ACP (n-C14:0ACP) ⇌ acyl carrier protein + Tetradecanoyl-CoA (n-C14:0CoA) | cytoplasm | 2.3.1.180 | WP_001199017.1 or HMPREF1409_RS09195 | -
myristoyl-1-acylglycerol-3-phosphate O-acyltransferase | 1-tetradecanoyl-sn-glycerol 3-phosphate + Tetradecanoyl-CoA (n-C14:0CoA) → Coenzyme A + 1,2-ditetradecanoyl-sn-glycerol 3-phosphate | cytoplasm | 2.3.1.51 | HMPREF1409_RS09540 | -
CDP-diacylglycerol synthetase (n-C14:0) | CTP + proton + 1,2-ditetradecanoyl-sn-glycerol 3-phosphate → CDP-1,2-ditetradecanoylglycerol + Diphosphate | cytoplasm | 2.7.7.41 | WP_001947094.1 or HMPREF1409_RS05135 | -
CDP-Diacylglycerol pyrophostatase (n-C14:0) | CDP-1,2-ditetradecanoylglycerol + Water → CMP + 2 proton + 1,2-ditetradecanoyl-sn-glycerol 3-phosphate | cytoplasm | 3.6.1.26 | HMPREF1409_RS03245 | -
Phosphatidylglycerol synthase (n-C14:0) | CDP-1,2-ditetradecanoylglycerol + Glycerol 3-phosphate → CMP + proton + Phosphatidylglycerophosphate (ditetradecanoyl, n-C14:0) | cytoplasm | 2.7.8.5 | WP_025449037.1 or HMPREF1409_RS0101750 | -
phosphatidylglycerol phosphate phosphatase (n-C14:0) | Water + Phosphatidylglycerophosphate (ditetradecanoyl, n-C14:0) → Phosphatidylglycerol (ditetradecanoyl, n-C14:0) + hydrogenphosphate | cytoplasm | 3.1.3.27 | WP_001946896.1 or HMPREF1409_RS03975 | -
myristoyl-cardiolipin synthase | 2 Phosphatidylglycerol (ditetradecanoyl, n-C14:0) ⇌ cardiolipin (tetratetradecanoyl, n-C14:0) + Glycerol | cytoplasm | 2.7.8.- | HMPREF1409_RS05015 | -
palmitoyl-cardiolipin synthase | 2 Phosphatidylglycerol (dihexadecanoyl, n-C16:0) ⇌ cardiolipin (tetrahexadecanoyl, n-C16:0) + Glycerol | cytoplasm | 2.7.8.- | HMPREF1409_RS05015 | -
stearoyl-cardiolipin synthase | 2 Phosphatidylglycerol (dioctadecanoyl, n-C18:0) ⇌ cardiolipin (tetraoctadecanoyl, n-C18:0) + Glycerol | cytoplasm | 2.7.8.- | HMPREF1409_RS05015 | -
anteisopentadecanoyl-cardiolipin synthase | 2 Phosphatidylglycerol (12-methyl-tetradecanoyl, anteiso-C15) ⇌ cardiolipin (12-methyl-tetradecanoyl, anteiso-C15) + Glycerol | cytoplasm | 2.7.8.- | HMPREF1409_RS05015 | -
anteisoheptadecanoyl-cardiolipin synthase | 2 Phosphatidylglycerol (14-methyl-hexadecanoyl, anteiso-C17) ⇌ cardiolipin (14-methyl-hexadecanoyl, anteiso-C17) + Glycerol | cytoplasm | 2.7.8.- | HMPREF1409_RS05015 | -
isotetradecanoyl-cardiolipin synthase | 2 Phosphatidylglycerol (12-methyltridecanoyl, iso-C14) ⇌ cardiolipin (12-methyl-tridecanoyl, iso-C14) + Glycerol | cytoplasm | 2.7.8.- | HMPREF1409_RS05015 | -
isopentadecanoyl-cardiolipin synthase | 2 Phosphatidylglycerol (13-methyltetradecanoyl, iso-C15) ⇌ cardiolipin (13-methyl-tetradecanoyl, iso-C15) + Glycerol | cytoplasm | 2.7.8.- | HMPREF1409_RS05015 | -
isohexadecanoyl-cardiolipin synthase | 2 Phosphatidylglycerol (14-methylpentadecanoyl, iso-C16) ⇌ cardiolipin (14-methyl-pentadecanoyl, iso-C16) + Glycerol | cytoplasm | 2.7.8.- | HMPREF1409_RS05015 | -
isoheptadecanoyl-cardiolipin synthase | 2 Phosphatidylglycerol (15-methyl-hexadecanoyl, iso-C17) ⇌ cardiolipin (15-methyl-hexadecanoyl, iso-C17) + Glycerol | cytoplasm | 2.7.8.- | HMPREF1409_RS05015 | -
Phosphatidylserine syntase (n-C14:0) | CDP-1,2-ditetradecanoylglycerol + L-serine → CMP + proton + phosphatidylserine (ditetradecanoyl, n-C14:0) | cytoplasm | 2.7.8.8 | HMPREF1409_RS07580 or WP_001122214.1 | -
Phosphatidylserine decarboxylase (n-C14:0) | proton + phosphatidylserine (ditetradecanoyl, n-C14:0) → Carbon dioxide + phosphatidylethanolamine (ditetradecanoyl, n-C14:0) | cytoplasm | 4.1.1.65 | WP_001945807.1 | -
stearoyl-1-acylglycerol-3-phosphate O-acyltransferase | 1-octadecanoyl-sn-glycerol 3-phosphate + Stearoyl-CoA (n-C18:0CoA) → Coenzyme A + 1,2-dioctadecanoyl-sn-glycerol 3-phosphate | cytoplasm | 2.3.1.51 | HMPREF1409_RS09540 | -
CDP-diacylglycerol synthetase (n-C18:0) | CTP + proton + 1,2-dioctadecanoyl-sn-glycerol 3-phosphate → CDP-1,2-dioctadecanoylglycerol + Diphosphate | cytoplasm | 2.7.7.41 | HMPREF1409_RS05135 or WP_001947094.1 | -
CDP-Diacylglycerol pyrophostatase (n-C18:0) | CDP-1,2-dioctadecanoylglycerol + Water → CMP + 2 proton + 1,2-dioctadecanoyl-sn-glycerol 3-phosphate | cytoplasm | 3.6.1.26 | HMPREF1409_RS03245 | -
Phosphatidylglycerol synthase (n-C18:0) | CDP-1,2-dioctadecanoylglycerol + Glycerol 3-phosphate → CMP + proton + Phosphatidylglycerophosphate (dioctadecanoyl, n-C18:0) | cytoplasm | 2.7.8.5 | HMPREF1409_RS0101750 or WP_025449037.1 | -
phosphatidylglycerol phosphate phosphatase (n-C18:0) | Water + Phosphatidylglycerophosphate (dioctadecanoyl, n-C18:0) → Phosphatidylglycerol (dioctadecanoyl, n-C18:0) + hydrogenphosphate | cytoplasm | 3.1.3.27 | WP_001946896.1 or HMPREF1409_RS03975 | -
Phosphatidylserine syntase (n-C18:0) | CDP-1,2-dioctadecanoylglycerol + L-serine → CMP + proton + phosphatidylserine (dioctadecanoyl, n-C18:0) | cytoplasm | 2.7.8.8 | HMPREF1409_RS07580 or WP_001122214.1 | -
Phosphatidylserine decarboxylase (n-C18:0) | proton + phosphatidylserine (dioctadecanoyl, n-C18:0) → Carbon dioxide + phosphatidylethanolamine (dioctadecanoyl, n-C18:0) | cytoplasm | 4.1.1.65 | WP_001945807.1 | -
palmitoyl-1-acylglycerol-3-phosphate O-acyltransferase | 1-hexadecanoyl-sn-glycerol 3-phosphate + Palmitoyl-CoA (n-C16:0CoA) → Coenzyme A + 1,2-dihexadecanoyl-sn-glycerol 3-phosphate | cytoplasm | 2.3.1.51 | HMPREF1409_RS09540 | -
CDP-diacylglycerol synthetase (n-C16:0) | CTP + proton + 1,2-dihexadecanoyl-sn-glycerol 3-phosphate → CDP-1,2-dihexadecanoylglycerol + Diphosphate | cytoplasm | 2.7.7.41 | HMPREF1409_RS05135 or WP_001947094.1 | -
CDP-Diacylglycerol pyrophostatase (n-C16:0) | CDP-1,2-dihexadecanoylglycerol + Water → CMP + 2 proton + 1,2-dihexadecanoyl-sn-glycerol 3-phosphate | cytoplasm | 3.6.1.26 | HMPREF1409_RS03245 | -
Phosphatidylglycerol synthase (n-C16:0) | CDP-1,2-dihexadecanoylglycerol + Glycerol 3-phosphate → CMP + proton + Phosphatidylglycerophosphate (dihexadecanoyl, n-C16:0) | cytoplasm | 2.7.8.5 | WP_025449037.1 or HMPREF1409_RS0101750 | -
phosphatidylglycerol phosphate phosphatase (n-C16:0) | Water + Phosphatidylglycerophosphate (dihexadecanoyl, n-C16:0) → Phosphatidylglycerol (dihexadecanoyl, n-C16:0) + hydrogenphosphate | cytoplasm | 3.1.3.27 | HMPREF1409_RS03975 or WP_001946896.1 | -
Phosphatidylserine syntase (n-C16:0) | CDP-1,2-dihexadecanoylglycerol + L-serine → CMP + proton + phosphatidylserine (dihexadecanoyl, n-C16:0) | cytoplasm | 2.7.8.8 | HMPREF1409_RS07580 or WP_001122214.1 | -
Phosphatidylserine decarboxylase (n-C16:0) | proton + phosphatidylserine (dihexadecanoyl, n-C16:0) → Carbon dioxide + phosphatidylethanolamine (dihexadecanoyl, n-C16:0) | cytoplasm | 4.1.1.65 | WP_001945807.1 | -
isotetradecanoyl-1-acylglycerol-3-phosphate O-acyltransferase | 1-isotetradecanoyl-sn-glycerol 3-phosphate (12-methyl-tridecanoyl, iso-C14) + fa1coa,Iso-C14:0 CoA Isotetradecanoyl-CoA → Coenzyme A + proton + 1,2-diisotetradecanoyl-sn-glycerol 3-phosphate (12-methyl-tridecanoyl, iso-C14) | cytoplasm | 2.3.1.51 | HMPREF1409_RS09540 | -
isotetradecanoyl-phosphatidate cytidylyltransferase | CTP + proton + 1,2-diisotetradecanoyl-sn-glycerol 3-phosphate (12-methyl-tridecanoyl, iso-C14) → CDP-1,2-diisotetradecanoylglycerol (12-methyl-tridecanoyl, iso-C14) + Diphosphate | cytoplasm | 2.7.7.41 | HMPREF1409_RS05135 or WP_001947094.1 | -
isotetradecanoyl-CDPdiacylglycerolsn-glycerol-3-phosphate 3-phosphatidyltransferase | CDP-1,2-diisotetradecanoylglycerol (12-methyl-tridecanoyl, iso-C14) + Glycerol 3-phosphate → CMP + proton + Phosphatidylglycerophosphate (12-methyltridecanoyl, iso-C14) | cytoplasm | 2.7.8.5 | WP_025449037.1 or HMPREF1409_RS0101750 | -
isotetradecanoyl-Phosphatidylglycerophosphate phosphohydrolase | Water + Phosphatidylglycerophosphate (12-methyltridecanoyl, iso-C14) → Phosphatidylglycerol (12-methyltridecanoyl, iso-C14) + hydrogenphosphate | cytoplasm | 3.1.3.27 | HMPREF1409_RS03975 or WP_001946896.1 | -
isotetradecanoyl-CDPdiacylglycerol-serine O-phosphatidyltransferase | CDP-1,2-diisotetradecanoylglycerol (12-methyl-tridecanoyl, iso-C14) + L-serine → CMP + proton + Phosphatidylserine (12-methyl-tridecanoyl, iso-C14) | cytoplasm | 2.7.8.8 | HMPREF1409_RS07580 or WP_001122214.1 | -
isotetradecanoyl-phosphatidylserine decarboxylase | proton + Phosphatidylserine (12-methyl-tridecanoyl, iso-C14) → Carbon dioxide + Phosphatidylethanolamine (12-methyl-tridecanoyl, iso-C14) | cytoplasm | 4.1.1.65 | WP_001945807.1 | -
isotetradecanoyl-glycerol-3-phosphate O-acyltransferase | Glycerol 3-phosphate + proton + fa1coa,Iso-C14:0 CoA Isotetradecanoyl-CoA → 1-isotetradecanoyl-sn-glycerol 3-phosphate (12-methyl-tridecanoyl, iso-C14) + Coenzyme A | cytoplasm | 2.3.1.15 | WP_001874782.1 or (HMPREF1409_RS05070 and HMPREF1409_RS10465) | -
isopentadecanoyl-1-acylglycerol-3-phosphate O-acyltransferase | 1-isopentadecanoyl-sn-glycerol 3-phosphate (13-methyl-tetradecanoyl, iso-C15) + fa3coa,Iso-C15:0 CoA Isopentadecanoyl-CoA → Coenzyme A + proton + 1,2-diisopentadecanoyl-sn-glycerol 3-phosphate (13-methyl-tetradecanoyl, iso-C15) | cytoplasm | 2.3.1.51 | HMPREF1409_RS09540 | -
isopentadecanoyl-phosphatidate cytidylyltransferase | CTP + proton + 1,2-diisopentadecanoyl-sn-glycerol 3-phosphate (13-methyl-tetradecanoyl, iso-C15) → CDP-1,2-diisopentadecanoylglycerol (13-methyl-tetradecanoyl, iso-C15) + Diphosphate | cytoplasm | 2.7.7.41 | HMPREF1409_RS05135 or WP_001947094.1 | -
isopentadecanoyl-CDPdiacylglycerolsn-glycerol-3-phosphate 3-phosphatidyltransferase | CDP-1,2-diisopentadecanoylglycerol (13-methyl-tetradecanoyl, iso-C15) + Glycerol 3-phosphate → CMP + proton + Phosphatidylglycerophosphate (13-methyltetradecanoyl, iso-C15) | cytoplasm | 2.7.8.5 | WP_025449037.1 or HMPREF1409_RS0101750 | -
isopentadecanoyl-Phosphatidylglycerophosphate phosphohydrolase | Water + Phosphatidylglycerophosphate (13-methyltetradecanoyl, iso-C15) → Phosphatidylglycerol (13-methyltetradecanoyl, iso-C15) + hydrogenphosphate | cytoplasm | 3.1.3.27 | HMPREF1409_RS03975 or WP_001946896.1 | -
isopentadecanoyl-CDPdiacylglycerol-serine O-phosphatidyltransferase | CDP-1,2-diisopentadecanoylglycerol (13-methyl-tetradecanoyl, iso-C15) + L-serine → CMP + proton + Phosphatidylserine (13-methyl-tetradecanoyl, iso-C15) | cytoplasm | 2.7.8.8 | WP_001122214.1 or HMPREF1409_RS07580 | -
isopentadecanoyl-phosphatidylserine decarboxylase | proton + Phosphatidylserine (13-methyl-tetradecanoyl, iso-C15) → Carbon dioxide + Phosphatidylethanolamine (13-methyl-tetradecanoyl, iso-C15) | cytoplasm | 4.1.1.65 | WP_001945807.1 | -
isopentadecanoyl-glycerol-3-phosphate O-acyltransferase | Glycerol 3-phosphate + proton + fa3coa,Iso-C15:0 CoA Isopentadecanoyl-CoA → 1-isopentadecanoyl-sn-glycerol 3-phosphate (13-methyl-tetradecanoyl, iso-C15) + Coenzyme A | cytoplasm | 2.3.1.15 | WP_001874782.1 or (HMPREF1409_RS10465 and HMPREF1409_RS05070) | -
isoheptadecanoyl-1-acylglycerol-3-phosphate O-acyltransferase | 1-isoheptadecanoyl-sn-glycerol 3-phosphate (15-methyl-hexadecanoyl, iso-C17) + fa11coa, Iso-C17:0 CoA Isoheptadecanoyl-CoA → Coenzyme A + 1,2-diisoheptadecanoyl-sn-glycerol 3-phosphate (15-methyl-hexadecanoyl, iso-C17) | cytoplasm | 2.3.1.51 | HMPREF1409_RS09540 | -
isoheptadecanoyl-phosphatidate cytidylyltransferase | CTP + proton + 1,2-diisoheptadecanoyl-sn-glycerol 3-phosphate (15-methyl-hexadecanoyl, iso-C17) → CDP-1,2-diisoheptadecanoylglycerol (15-methyl-hexadecanoyl, iso-C17) + Diphosphate | cytoplasm | 2.7.7.41 | HMPREF1409_RS05135 or WP_001947094.1 | -
isoheptadecanoyl-CDPdiacylglycerolsn-glycerol-3-phosphate 3-phosphatidyltransferase | CDP-1,2-diisoheptadecanoylglycerol (15-methyl-hexadecanoyl, iso-C17) + Glycerol 3-phosphate → CMP + proton + Phosphatidylglycerophosphate (15-methyl-hexadecanoyl, iso-C17) | cytoplasm | 2.7.8.5 | WP_025449037.1 or HMPREF1409_RS0101750 | -
isoheptadecanoyl-Phosphatidylglycerophosphate phosphohydrolase | Water + Phosphatidylglycerophosphate (15-methyl-hexadecanoyl, iso-C17) → Phosphatidylglycerol (15-methyl-hexadecanoyl, iso-C17) + hydrogenphosphate | cytoplasm | 3.1.3.27 | WP_001946896.1 or HMPREF1409_RS03975 | -
isoheptadecanoyl-CDPdiacylglycerol-serine O-phosphatidyltransferase | CDP-1,2-diisoheptadecanoylglycerol (15-methyl-hexadecanoyl, iso-C17) + L-serine → CMP + proton + Phosphatidylserine (15-methyl-hexadecanoyl, iso-C17) | cytoplasm | 2.7.8.8 | WP_001122214.1 or HMPREF1409_RS07580 | -
isoheptadecanoyl-phosphatidylserine decarboxylase | proton + Phosphatidylserine (15-methyl-hexadecanoyl, iso-C17) → Carbon dioxide + Phosphatidylethanolamine (15-methyl-hexadecanoyl, iso-C17) | cytoplasm | 4.1.1.65 | WP_001945807.1 | -
isoheptadecanoyl-glycerol-3-phosphate O-acyltransferase | Glycerol 3-phosphate + fa11coa, Iso-C17:0 CoA Isoheptadecanoyl-CoA → 1-isoheptadecanoyl-sn-glycerol 3-phosphate (15-methyl-hexadecanoyl, iso-C17) + Coenzyme A | cytoplasm | 2.3.1.15 | WP_001874782.1 or (HMPREF1409_RS10465 and HMPREF1409_RS05070) | -
isohexadecanoyl-1-acylglycerol-3-phosphate O-acyltransferase | 1-isohexadecanoyl-sn-glycerol 3-phosphate (14-methyl-pentadecanoyl, iso-C16) + fa6coa,Iso-C16:0 CoA Isohexadecanoyl-CoA → Coenzyme A + proton + 1,2-diisohexadecanoyl-sn-glycerol 3-phosphate (14-methyl-pentadecanoyl, iso-C16) | cytoplasm | 2.3.1.51 | HMPREF1409_RS09540 | -
isohexadecanoyl-phosphatidate cytidylyltransferase | CTP + proton + 1,2-diisohexadecanoyl-sn-glycerol 3-phosphate (14-methyl-pentadecanoyl, iso-C16) → CDP-1,2-diisohexadecanoylglycerol (14-methyl-pentadecanoyl, iso-C16) + Diphosphate | cytoplasm | 2.7.7.41 | WP_001947094.1 or HMPREF1409_RS05135 | -
isohexadecanoyl-CDPdiacylglycerolsn-glycerol-3-phosphate 3-phosphatidyltransferase | CDP-1,2-diisohexadecanoylglycerol (14-methyl-pentadecanoyl, iso-C16) + Glycerol 3-phosphate → CMP + proton + Phosphatidylglycerophosphate (14-methylpentadecanoyl, iso-C16) | cytoplasm | 2.7.8.5 | HMPREF1409_RS0101750 or WP_025449037.1 | -
isohexadecanoyl-Phosphatidylglycerophosphate phosphohydrolase | Water + Phosphatidylglycerophosphate (14-methylpentadecanoyl, iso-C16) → Phosphatidylglycerol (14-methylpentadecanoyl, iso-C16) + hydrogenphosphate | cytoplasm | 3.1.3.27 | WP_001946896.1 or HMPREF1409_RS03975 | -
isohexadecanoyl-CDPdiacylglycerol-serine O-phosphatidyltransferase | CDP-1,2-diisohexadecanoylglycerol (14-methyl-pentadecanoyl, iso-C16) + L-serine → CMP + proton + Phosphatidylserine (14-methyl-pentadecanoyl, iso-C16) | cytoplasm | 2.7.8.8 | HMPREF1409_RS07580 or WP_001122214.1 | -
isohexadecanoyl-phosphatidylserine decarboxylase | proton + Phosphatidylserine (14-methyl-pentadecanoyl, iso-C16) → Carbon dioxide + Phosphatidylethanolamine (14-methyl-pentadecanoyl, iso-C16) | cytoplasm | 4.1.1.65 | WP_001945807.1 | -
isohexadecanoyl-glycerol-3-phosphate O-acyltransferase | Glycerol 3-phosphate + proton + fa6coa,Iso-C16:0 CoA Isohexadecanoyl-CoA → 1-isohexadecanoyl-sn-glycerol 3-phosphate (14-methyl-pentadecanoyl, iso-C16) + Coenzyme A | cytoplasm | 2.3.1.15 | WP_001874782.1 or (HMPREF1409_RS10465 and HMPREF1409_RS05070) | -
anteisopentadecanoyl-1-acylglycerol-3-phosphate O-acyltransferase | 1-anteisopentadecanoyl-sn-glycerol 3-phosphate (12-methyl-tetradecanoyl, anteiso-C15) + fa4coa,Anteiso-C15:0 CoA Anteisopentadecanoyl-CoA → Coenzyme A + proton + 1,2-dianteisopentadecanoyl-sn-glycerol 3-phosphate (12-methyl-tetradecanoyl, anteiso-C15) | cytoplasm | 2.3.1.51 | HMPREF1409_RS09540 | -
anteisopentadecanoyl-phosphatidate cytidylyltransferase | CTP + proton + 1,2-dianteisopentadecanoyl-sn-glycerol 3-phosphate (12-methyl-tetradecanoyl, anteiso-C15) → CDP-1,2-dianteisopentadecanoylglycerol (12-methyl-tetradecanoyl, anteiso-C15) + Diphosphate | cytoplasm | 2.7.7.41 | HMPREF1409_RS05135 or WP_001947094.1 | -
anteisopentadecanoyl-CDPdiacylglycerolsn-glycerol-3-phosphate 3-phosphatidyltransferase | CDP-1,2-dianteisopentadecanoylglycerol (12-methyl-tetradecanoyl, anteiso-C15) + Glycerol 3-phosphate → CMP + proton + Phosphatidylglycerophosphate (12-methyl-tetradecanoyl, anteiso-C15) | cytoplasm | 2.7.8.5 | WP_025449037.1 or HMPREF1409_RS0101750 | -
anteisopentadecanoyl-Phosphatidylglycerophosphate phosphohydrolase | Water + Phosphatidylglycerophosphate (12-methyl-tetradecanoyl, anteiso-C15) → Phosphatidylglycerol (12-methyl-tetradecanoyl, anteiso-C15) + hydrogenphosphate | cytoplasm | 3.1.3.27 | WP_001946896.1 or HMPREF1409_RS03975 | -
anteisopentadecanoyl-CDPdiacylglycerol-serine O-phosphatidyltransferase | CDP-1,2-dianteisopentadecanoylglycerol (12-methyl-tetradecanoyl, anteiso-C15) + L-serine → CMP + proton + Phosphatidylserine (12-methyl-tetradecanoyl, anteiso-C15) | cytoplasm | 2.7.8.8 | HMPREF1409_RS07580 or WP_001122214.1 | -
anteisopentadecanoyl-phosphatidylserine decarboxylase | proton + Phosphatidylserine (12-methyl-tetradecanoyl, anteiso-C15) → Carbon dioxide + Phosphatidylethanolamine (12-methyl-tetradecanoyl, anteiso-C15) | cytoplasm | 4.1.1.65 | WP_001945807.1 | -
anteisopentadecanoyl-glycerol-3-phosphate O-acyltransferase | fa4coa,Anteiso-C15:0 CoA Anteisopentadecanoyl-CoA + Glycerol 3-phosphate + proton → 1-anteisopentadecanoyl-sn-glycerol 3-phosphate (12-methyl-tetradecanoyl, anteiso-C15) + Coenzyme A | cytoplasm | 2.3.1.15 | WP_001874782.1 or (HMPREF1409_RS10465 and HMPREF1409_RS05070) | -
anteisoheptadecanoyl-1-acylglycerol-3-phosphate O-acyltransferase | 1-anteisoheptadecanoyl-sn-glycerol 3-phosphate (14-methyl-hexadecanoyl, anteiso-C17) + fa12coa,Anteiso-C17:0 CoA Anteisoheptadecanoyl-CoA → Coenzyme A + 1,2-dianteisoheptadecanoyl-sn-glycerol 3-phosphate (14-methyl-hexadecanoyl, anteiso-C17) | cytoplasm | 2.3.1.51 | HMPREF1409_RS09540 | -
anteisoheptadecanoyl-phosphatidate cytidylyltransferase | CTP + proton + 1,2-dianteisoheptadecanoyl-sn-glycerol 3-phosphate (14-methyl-hexadecanoyl, anteiso-C17) → CDP-1,2-dianteisoheptadecanoylglycerol (14-methyl-hexadecanoyl, anteiso-C17) + Diphosphate | cytoplasm | 2.7.7.41 | HMPREF1409_RS05135 or WP_001947094.1 | -
anteisoheptadecanoyl-CDPdiacylglycerolsn-glycerol-3-phosphate 3-phosphatidyltransferase | CDP-1,2-dianteisoheptadecanoylglycerol (14-methyl-hexadecanoyl, anteiso-C17) + Glycerol 3-phosphate → CMP + proton + Phosphatidylglycerophosphate (14-methyl-hexadecanoyl, anteiso-C17) | cytoplasm | 2.7.8.5 | WP_025449037.1 or HMPREF1409_RS0101750 | -
anteisoheptadecanoyl-Phosphatidylglycerophosphate phosphohydrolase | Water + Phosphatidylglycerophosphate (14-methyl-hexadecanoyl, anteiso-C17) → Phosphatidylglycerol (14-methyl-hexadecanoyl, anteiso-C17) + hydrogenphosphate | cytoplasm | 3.1.3.27 | WP_001946896.1 or HMPREF1409_RS03975 | -
anteisoheptadecanoyl-CDPdiacylglycerol-serine O-phosphatidyltransferase | CDP-1,2-dianteisoheptadecanoylglycerol (14-methyl-hexadecanoyl, anteiso-C17) + L-serine → CMP + proton + Phosphatidylserine (14-methyl-hexadecanoyl, anteiso-C17) | cytoplasm | 2.7.8.8 | HMPREF1409_RS07580 or WP_001122214.1 | -
anteisoheptadecanoyl-phosphatidylserine decarboxylase | proton + Phosphatidylserine (14-methyl-hexadecanoyl, anteiso-C17) → Carbon dioxide + Phosphatidylethanolamine (14-methyl-hexadecanoyl, anteiso-C17) | cytoplasm | 4.1.1.65 | WP_001945807.1 | -
anteisoheptadecanoyl-glycerol-3-phosphate O-acyltransferase | fa12coa,Anteiso-C17:0 CoA Anteisoheptadecanoyl-CoA + Glycerol 3-phosphate → 1-anteisoheptadecanoyl-sn-glycerol 3-phosphate (14-methyl-hexadecanoyl, anteiso-C17) + Coenzyme A | cytoplasm | 2.3.1.15 | WP_001874782.1 or (HMPREF1409_RS05070 and HMPREF1409_RS10465) | -
N-Acyl-L-amino-acid amidohydrolase | N-Acyl-L-amino acid + Water ⇌ R total + proton + L-2-Amino acid | cytoplasm | - | WP_001947091.1 | -
6-carboxyhexanoate-CoA ligase | ATP + Coenzyme A + Pimelate → AMP + Pimeloyl-CoA + Diphosphate | cytoplasm | 6.2.1.14 | - | -
Choline dehydrogenase (NADP) | Choline + Nicotinamide adenine dinucleotide phosphate ⇌ betaine aldehyde + proton + Nicotinamide adenine dinucleotide phosphate - reduced | cytoplasm | - | HMPREF1409_RS09705 or HMPREF1409_RS09770 or WP_025449193.1 | -
diacylglycerol kinase (n-C12:0) | 1,2-Diacyl-sn-glycerol (didodecanoyl, n-C12:0) + ATP → ADP + proton + 1,2-didodecanoyl-sn-glycerol 3-phosphate | cytoplasm | 2.7.1.107 | HMPREF1409_RS06615 or WP_001947367.1 | -
CDP-diacylglycerol synthetase (n-C12:0) | CTP + proton + 1,2-didodecanoyl-sn-glycerol 3-phosphate → CDP-1,2-didodecanoylglycerol + Diphosphate | cytoplasm | 2.7.7.41 | WP_001947094.1 or HMPREF1409_RS05135 | -
CDP-Diacylglycerol pyrophostatase (n-C12:0) | CDP-1,2-didodecanoylglycerol + Water → CMP + 2 proton + 1,2-didodecanoyl-sn-glycerol 3-phosphate | cytoplasm | 3.6.1.26 | HMPREF1409_RS03245 | -
Phosphatidylglycerol synthase (n-C12:0) | CDP-1,2-didodecanoylglycerol + Glycerol 3-phosphate → CMP + proton + Phosphatidylglycerophosphate (didodecanoyl, n-C12:0) | cytoplasm | 2.7.8.5 | WP_025449037.1 or HMPREF1409_RS0101750 | -
phosphatidylglycerol phosphate phosphatase (n-C14:0) | Water + Phosphatidylglycerophosphate (didodecanoyl, n-C12:0) → Phosphatidylglycerol (didodecanoyl, n-C12:0) + hydrogenphosphate | cytoplasm | 3.1.3.27 | WP_001946896.1 or HMPREF1409_RS03975 | -
Phosphatidylserine syntase (n-C12:0) | CDP-1,2-didodecanoylglycerol + L-serine → CMP + proton + phosphatidylserine (didodecanoyl, n-C12:0) | cytoplasm | 2.7.8.8 | HMPREF1409_RS07580 or WP_001122214.1 | -
Phosphatidylserine decarboxylase (n-C12:0) | proton + phosphatidylserine (didodecanoyl, n-C12:0) → Carbon dioxide + phosphatidylethanolamine (didodecanoyl, n-C12:0) | cytoplasm | 4.1.1.65 | WP_001945807.1 | -
diacylglycerol kinase (n-C14:0) | 1,2-Diacyl-sn-glycerol (ditetradecanoyl, n-C14:0) + ATP → ADP + proton + 1,2-ditetradecanoyl-sn-glycerol 3-phosphate | cytoplasm | 2.7.1.107 | HMPREF1409_RS06615 or WP_001947367.1 | -
diacylglycerol kinase (n-C14:1) | 1,2-Diacyl-sn-glycerol (ditetradec-7-enoyl, n-C14:1) + ATP → ADP + proton + 1,2-ditetradec-7-enoyl-sn-glycerol 3-phosphate | cytoplasm | 2.7.1.107 | HMPREF1409_RS06615 or WP_001947367.1 | -
CDP-diacylglycerol synthetase (n-C14:1) | CTP + proton + 1,2-ditetradec-7-enoyl-sn-glycerol 3-phosphate → CDP-1,2-ditetradec-7-enoylglycerol + Diphosphate | cytoplasm | 2.7.7.41 | HMPREF1409_RS05135 or WP_001947094.1 | -
CDP-Diacylglycerol pyrophostatase (n-C14:1) | CDP-1,2-ditetradec-7-enoylglycerol + Water → CMP + 2 proton + 1,2-ditetradec-7-enoyl-sn-glycerol 3-phosphate | cytoplasm | 3.6.1.26 | HMPREF1409_RS03245 | -
Phosphatidylglycerol synthase (n-C14:1) | CDP-1,2-ditetradec-7-enoylglycerol + Glycerol 3-phosphate → CMP + proton + Phosphatidylglycerophosphate (ditetradec-7-enoyl, n-C14:1) | cytoplasm | 2.7.8.5 | WP_025449037.1 or HMPREF1409_RS0101750 | -
phosphatidylglycerol phosphate phosphatase (n-C14:1) | Water + Phosphatidylglycerophosphate (ditetradec-7-enoyl, n-C14:1) → Phosphatidylglycerol (ditetradec-7-enoyl, n-C14:1) + hydrogenphosphate | cytoplasm | 3.1.3.27 | WP_001946896.1 or HMPREF1409_RS03975 | -
Phosphatidylserine syntase (n-C14:1) | CDP-1,2-ditetradec-7-enoylglycerol + L-serine → CMP + proton + phosphatidylserine (ditetradec-7-enoyl, n-C14:1) | cytoplasm | 2.7.8.8 | HMPREF1409_RS07580 or WP_001122214.1 | -
Phosphatidylserine decarboxylase (n-C14:1) | proton + phosphatidylserine (ditetradec-7-enoyl, n-C14:1) → Carbon dioxide + phosphatidylethanolamine (ditetradec-7-enoyl, n-C14:1) | cytoplasm | 4.1.1.65 | WP_001945807.1 | -
diacylglycerol kinase (n-C16:0) | 1,2-Diacyl-sn-glycerol (dihexadecanoyl, n-C16:0) + ATP → ADP + proton + 1,2-dihexadecanoyl-sn-glycerol 3-phosphate | cytoplasm | 2.7.1.107 | HMPREF1409_RS06615 or WP_001947367.1 | -
diacylglycerol kinase (n-C16:1) | 1,2-Diacyl-sn-glycerol (dihexadec-9-enoyl, n-C16:1) + ATP → ADP + proton + 1,2-dihexadec-9-enoyl-sn-glycerol 3-phosphate | cytoplasm | 2.7.1.107 | HMPREF1409_RS06615 or WP_001947367.1 | -
CDP-diacylglycerol synthetase (n-C16:1) | CTP + proton + 1,2-dihexadec-9-enoyl-sn-glycerol 3-phosphate → CDP-1,2-dihexadec-9-enoylglycerol + Diphosphate | cytoplasm | 2.7.7.41 | WP_001947094.1 or HMPREF1409_RS05135 | -
CDP-Diacylglycerol pyrophostatase (n-C16:1) | CDP-1,2-dihexadec-9-enoylglycerol + Water → CMP + 2 proton + 1,2-dihexadec-9-enoyl-sn-glycerol 3-phosphate | cytoplasm | 3.6.1.26 | HMPREF1409_RS03245 | -
Phosphatidylglycerol synthase (n-C16:1) | CDP-1,2-dihexadec-9-enoylglycerol + Glycerol 3-phosphate → CMP + proton + Phosphatidylglycerophosphate (dihexadec-9-enoyl, n-C16:1) | cytoplasm | 2.7.8.5 | WP_025449037.1 or HMPREF1409_RS0101750 | -
phosphatidylglycerol phosphate phosphatase (n-C16:1) | Water + Phosphatidylglycerophosphate (dihexadec-9-enoyl, n-C16:1) → Phosphatidylglycerol (dihexadec-9-enoyl, n-C16:1) + hydrogenphosphate | cytoplasm | 3.1.3.27 | WP_001946896.1 or HMPREF1409_RS03975 | -
Phosphatidylserine syntase (n-C16:1) | CDP-1,2-dihexadec-9-enoylglycerol + L-serine → CMP + proton + phosphatidylserine (dihexadec-9-enoyl, n-C16:1) | cytoplasm | 2.7.8.8 | HMPREF1409_RS07580 or WP_001122214.1 | -
Phosphatidylserine decarboxylase (n-C16:1) | proton + phosphatidylserine (dihexadec-9-enoyl, n-C16:1) → Carbon dioxide + phosphatidylethanolamine (dihexadec-9enoyl, n-C16:1) | cytoplasm | 4.1.1.65 | WP_001945807.1 | -
diacylglycerol kinase (n-C18:0) | 1,2-Diacyl-sn-glycerol (dioctadecanoyl, n-C18:0) + ATP → ADP + proton + 1,2-dioctadecanoyl-sn-glycerol 3-phosphate | cytoplasm | 2.7.1.107 | HMPREF1409_RS06615 or WP_001947367.1 | -
diacylglycerol kinase (n-C18:1) | 1,2-Diacyl-sn-glycerol (dioctadec-11-enoyl, n-C18:1) + ATP → ADP + proton + 1,2-dioctadec-11-enoyl-sn-glycerol 3-phosphate | cytoplasm | 2.7.1.107 | WP_001947367.1 or HMPREF1409_RS06615 | -
CDP-diacylglycerol synthetase (n-C18:1) | CTP + proton + 1,2-dioctadec-11-enoyl-sn-glycerol 3-phosphate → CDP-1,2-dioctadec-11-enoylglycerol + Diphosphate | cytoplasm | 2.7.7.41 | WP_001947094.1 or HMPREF1409_RS05135 | -
CDP-Diacylglycerol pyrophostatase (n-C18:1) | CDP-1,2-dioctadec-11-enoylglycerol + Water → CMP + 2 proton + 1,2-dioctadec-11-enoyl-sn-glycerol 3-phosphate | cytoplasm | 3.6.1.26 | HMPREF1409_RS03245 | -
Phosphatidylglycerol synthase (n-C18:1) | CDP-1,2-dioctadec-11-enoylglycerol + Glycerol 3-phosphate → CMP + proton + Phosphatidylglycerophosphate (dioctadec-11-enoyl, n-C18:1) | cytoplasm | 2.7.8.5 | WP_025449037.1 or HMPREF1409_RS0101750 | -
phosphatidylglycerol phosphate phosphatase (n-C18:1) | Water + Phosphatidylglycerophosphate (dioctadec-11-enoyl, n-C18:1) → Phosphatidylglycerol (dioctadec-11-enoyl, n-C18:1) + hydrogenphosphate | cytoplasm | 3.1.3.27 | HMPREF1409_RS03975 or WP_001946896.1 | -
Phosphatidylserine syntase (n-C18:1) | CDP-1,2-dioctadec-11-enoylglycerol + L-serine → CMP + proton + phosphatidylserine (dioctadec-11-enoyl, n-C18:1) | cytoplasm | 2.7.8.8 | WP_001122214.1 or HMPREF1409_RS07580 | -
Phosphatidylserine decarboxylase (n-C18:1) | proton + phosphatidylserine (dioctadec-11-enoyl, n-C18:1) → Carbon dioxide + phosphatidylethanolamine (dioctadec-11-enoyl, n-C18:1) | cytoplasm | 4.1.1.65 | WP_001945807.1 | -
Ethanolamine-Phosphate Cytidylyltransferase | (2-Aminoethyl)phosphonate + CTP + proton → CMP-2-aminoethylphosphonate + Diphosphate | cytoplasm | 2.7.7.14 | HMPREF1409_RS04535 | -
glycerol-3-phosphate acyltransferase (C12:0) | Dodecanoyl-ACP (n-C12:0ACP) + Glycerol 3-phosphate → 1-acyl-sn-glycerol 3-phosphate(2-) + acyl carrier protein | cytoplasm | 2.3.1.15 | WP_001874782.1 or (HMPREF1409_RS05070 and HMPREF1409_RS10465) | -
1-tetradecanoyl-sn-glycerol 3-phosphate O-acyltransferase (n-C12:0) | 1-acyl-sn-glycerol 3-phosphate(2-) + Dodecanoyl-ACP (n-C12:0ACP) → acyl carrier protein + 1,2-didodecanoyl-sn-glycerol 3-phosphate | cytoplasm | 2.3.1.51 | HMPREF1409_RS09540 | -
glycerol-3-phosphate acyltransferase (C14:0) | Glycerol 3-phosphate + Myristoyl-ACP (n-C14:0ACP) → 1-tetradecanoyl-sn-glycerol 3-phosphate + acyl carrier protein | cytoplasm | 2.3.1.15 | WP_001874782.1 or (HMPREF1409_RS05070 and HMPREF1409_RS10465) | -
1-tetradecanoyl-sn-glycerol 3-phosphate O-acyltransferase (n-C14:0) | 1-tetradecanoyl-sn-glycerol 3-phosphate + Myristoyl-ACP (n-C14:0ACP) → acyl carrier protein + 1,2-ditetradecanoyl-sn-glycerol 3-phosphate | cytoplasm | 2.3.1.51 | HMPREF1409_RS09540 | -
glycerol-3-phosphate acyltransferase (C14:1) | Glycerol 3-phosphate + cis-tetradec-7-enoyl-[acyl-carrier protein] (n-C14:1) → 1-tetradec-7-enoyl-sn-glycerol 3-phosphate + acyl carrier protein | cytoplasm | 2.3.1.15 | WP_001874782.1 or (HMPREF1409_RS10465 and HMPREF1409_RS05070) | -
1-tetradec-7-enoyl-sn-glycerol 3-phosphate O-acyltransferase (n-C14:1) | 1-tetradec-7-enoyl-sn-glycerol 3-phosphate + cis-tetradec-7-enoyl-[acyl-carrier protein] (n-C14:1) → acyl carrier protein + 1,2-ditetradec-7-enoyl-sn-glycerol 3-phosphate | cytoplasm | 2.3.1.51 | HMPREF1409_RS09540 | -
glycerol-3-phosphate acyltransferase (C16:0) | Glycerol 3-phosphate + Palmitoyl-ACP (n-C16:0ACP) → 1-hexadecanoyl-sn-glycerol 3-phosphate + acyl carrier protein | cytoplasm | 2.3.1.15 | WP_001874782.1 or (HMPREF1409_RS05070 and HMPREF1409_RS10465) | -
1-hexadecanoyl-sn-glycerol 3-phosphate O-acyltransferase (n-C16:0) | 1-hexadecanoyl-sn-glycerol 3-phosphate + Palmitoyl-ACP (n-C16:0ACP) → acyl carrier protein + 1,2-dihexadecanoyl-sn-glycerol 3-phosphate | cytoplasm | 2.3.1.51 | HMPREF1409_RS09540 | -
glycerol-3-phosphate acyltransferase (C16:1) | Glycerol 3-phosphate + cis-hexadec-9-enoyl-[acyl-carrier protein] (n-C16:1) → 1-hexadec-9-enoyl-sn-glycerol 3-phosphate + acyl carrier protein | cytoplasm | 2.3.1.15 | WP_001874782.1 or (HMPREF1409_RS05070 and HMPREF1409_RS10465) | -
1-hexadec-7-enoyl-sn-glycerol 3-phosphate O-acyltransferase (n-C16:1) | 1-hexadec-9-enoyl-sn-glycerol 3-phosphate + cis-hexadec-9-enoyl-[acyl-carrier protein] (n-C16:1) → acyl carrier protein + 1,2-dihexadec-9-enoyl-sn-glycerol 3-phosphate | cytoplasm | 2.3.1.51 | HMPREF1409_RS09540 | -
glycerol-3-phosphate acyltransferase (C18:0) | Glycerol 3-phosphate + Octadecanoyl-ACP (n-C18:0ACP) → 1-octadecanoyl-sn-glycerol 3-phosphate + acyl carrier protein | cytoplasm | 2.3.1.15 | WP_001874782.1 or (HMPREF1409_RS05070 and HMPREF1409_RS10465) | -
1-octadecanoyl-sn-glycerol 3-phosphate O-acyltransferase (n-C18:0) | 1-octadecanoyl-sn-glycerol 3-phosphate + Octadecanoyl-ACP (n-C18:0ACP) → acyl carrier protein + 1,2-dioctadecanoyl-sn-glycerol 3-phosphate | cytoplasm | 2.3.1.51 | HMPREF1409_RS09540 | -
glycerol-3-phosphate acyltransferase (C18:1) | Glycerol 3-phosphate + cis-octadec-11-enoyl-[acyl-carrier protein] (n-C18:1) → 1-octadec-11-enoyl-sn-glycerol 3-phosphate + acyl carrier protein | cytoplasm | 2.3.1.15 | WP_001874782.1 or (HMPREF1409_RS05070 and HMPREF1409_RS10465) | -
1-octadec-7-enoyl-sn-glycerol 3-phosphate O-acyltransferase (n-C18:1) | 1-octadec-11-enoyl-sn-glycerol 3-phosphate + cis-octadec-11-enoyl-[acyl-carrier protein] (n-C18:1) → acyl carrier protein + 1,2-dioctadec-11-enoyl-sn-glycerol 3-phosphate | cytoplasm | 2.3.1.51 | HMPREF1409_RS09540 | -
Glycerol-3-Phosphate Dehydrogenase (NAD) | Glycerol 3-phosphate + Nicotinamide adenine dinucleotide ⇌ Dihydroxyacetone phosphate + proton + Nicotinamide adenine dinucleotide - reduced | cytoplasm | 1.1.1.94 | HMPREF1409_RS03585 or HMPREF1409_RS03585 | -
glycerol-3-phosphate dehydrogenase (NADP) | Glycerol 3-phosphate + Nicotinamide adenine dinucleotide phosphate → Dihydroxyacetone phosphate + proton + Nicotinamide adenine dinucleotide phosphate - reduced | cytoplasm | 1.1.1.94 | HMPREF1409_RS03585 or HMPREF1409_RS03585 | -
anteisoheptadecanoyl-Diacylglycerol kinase | 1,2-Dianteisoheptadecanoyl-sn-glycerol + ATP → ADP + proton + 1,2-dianteisoheptadecanoyl-sn-glycerol 3-phosphate (14-methyl-hexadecanoyl, anteiso-C17) | cytoplasm | 2.7.1.107 | WP_001947367.1 or HMPREF1409_RS06615 | -
anteisopentadecanoyl-Diacylglycerol kinase | 1,2-Dianteisopentadecanoyl-sn-glycerol + ATP → ADP + proton + 1,2-dianteisopentadecanoyl-sn-glycerol 3-phosphate (12-methyl-tetradecanoyl, anteiso-C15) | cytoplasm | 2.7.1.107 | HMPREF1409_RS06615 or WP_001947367.1 | -
isoheptadecanoyl-Diacylglycerol kinase | 1,2-Diisoheptadecanoyl-sn-glycerol + ATP → ADP + proton + 1,2-diisoheptadecanoyl-sn-glycerol 3-phosphate (15-methyl-hexadecanoyl, iso-C17) | cytoplasm | 2.7.1.107 | HMPREF1409_RS06615 or WP_001947367.1 | -
isohexadecanoyl-Diacylglycerol kinase | 1,2-Diisohexadecanoyl-sn-glycerol + ATP → ADP + proton + 1,2-diisohexadecanoyl-sn-glycerol 3-phosphate (14-methyl-pentadecanoyl, iso-C16) | cytoplasm | 2.7.1.107 | HMPREF1409_RS06615 or WP_001947367.1 | -
isopentadecanoyl-Diacylglycerol kinase | 1,2-Diisopentadecanoyl-sn-glycerol + ATP → ADP + proton + 1,2-diisopentadecanoyl-sn-glycerol 3-phosphate (13-methyl-tetradecanoyl, iso-C15) | cytoplasm | 2.7.1.107 | WP_001947367.1 or HMPREF1409_RS06615 | -
isotetradecanoyl-Diacylglycerol kinase | 1,2-Diisotetradecanoyl-sn-glycerol + ATP → ADP + proton + 1,2-diisotetradecanoyl-sn-glycerol 3-phosphate (12-methyl-tridecanoyl, iso-C14) | cytoplasm | 2.7.1.107 | WP_001947367.1 or HMPREF1409_RS06615 | -
Lysolecithin 2,3-acylmutase | 2-Acyl-Sn-Glycero-3-Phosphocholine ⇌ lysophosphatidylcholine | cytoplasm | - | HMPREF1409_RS09275 or WP_001947743.1 or HMPREF1409_RS04235 | -
CTP:N-methylethanolamine-phosphate cytidylyltransferase | N-methylethanolaminium phosphate(1-) + CTP + proton ⇌ CDP-N-methylethanolamine + Diphosphate | cytoplasm | - | HMPREF1409_RS02655 | -
Phosphoethanolamine Cytidyltransferase | CTP + O-phosphonatoethanaminium(1-) + proton → CDP-ethanolamine(1-) + Diphosphate | cytoplasm | 2.7.7.14 | HMPREF1409_RS04535 | -
Alkyl Acylglycerol Phosphoethanolamine Transferase | 1-alkyl 2-acylglycerol + CDP-ethanolamine(1-) + proton → 1-alkyl 2-acylglycerol 3-phosphoethanolamine + CMP + Water | cytoplasm | - | HMPREF1409_RS09355 or WP_001947750.1 | -

Subsystem: Glycerophospholipid metabolism